A KEGG organism pathway
Organism: Rhodococcus sp. P1Y (Prokaryotes > Bacteria > Actinomycetota > Rhodococcus)
Projected from a reference pathway through KEGG orthologs, so not all of it need apply to this organism.

Reaction sequence 1:
Step 1: Acetyl-CoA => Malonyl-CoA. ATP + Acetyl-CoA + HCO3- <=> ADP + Orthophosphate + Malonyl-CoA (R00742, EC 6.4.1.2). Catalysed by acetyl-CoA/propionyl-CoA/long-chain acyl-CoA carboxylase, biotin carboxylase, biotin carboxyl carrier protein: D8W71_01540, D8W71_13765; acetyl-CoA/propionyl-CoA carboxylase carboxyl transferase subunit: D8W71_19335.
Step 2: Malonyl-CoA + Acyl-carrier protein => Malonyl-[acyl-carrier protein]. Malonyl-CoA + Acyl-carrier protein <=> CoA + Malonyl-[acyl-carrier protein] (R01626, EC 2.3.1.39, 2.3.1.-). Catalysed by [acyl-carrier-protein] S-malonyltransferase: D8W71_19320; fatty acid synthase, bacteria type: D8W71_21340.
Step 3: Long-chain acyl-CoA + Malonyl-[acyl-carrier protein] => Long-chain 3-oxoacyl-[acyl-carrier protein]. Long-chain acyl-CoA + Malonyl-[acyl-carrier protein] <=> Long-chain 3-oxoacyl-[acyl-carrier protein] + CoA + CO2 (R13257, EC 2.3.1.301). Catalysed by mycobacterial beta-ketoacyl-[acyl-carrier protein] synthase III: D8W71_03360.
Step 4: From the product of step 2: Long-chain acyl-[acyl-carrier protein] + Malonyl-[acyl-carrier protein] => Long-chain 3-oxoacyl-[acyl-carrier protein]. Long-chain acyl-[acyl-carrier protein] + Malonyl-[acyl-carrier protein] <=> Long-chain 3-oxoacyl-[acyl-carrier protein] + CO2 + Acyl-carrier protein (R13258, EC 2.3.1.293). Catalysed by meromycolic acid 3-oxoacyl-[acyl-carrier protein] synthase I: D8W71_04420, D8W71_19330.
Step 5: Long-chain 3-oxoacyl-[acyl-carrier protein] => Long-chain (3R)-3-hydroxyacyl-[acyl-carrier protein]. Long-chain (3R)-3-hydroxyacyl-[acyl-carrier protein] + NADP+ <=> Long-chain 3-oxoacyl-[acyl-carrier protein] + NADPH + H+ (R13259, EC 1.1.1.-). Catalysed by meromycolic acid 3-oxoacyl-[acyl-carrier protein] reductase: D8W71_16775.
Step 6: Long-chain (3R)-3-hydroxyacyl-[acyl-carrier protein] => Long-chain trans-2-enoyl-[acyl-carrier protein]. Long-chain (3R)-3-hydroxyacyl-[acyl-carrier protein] <=> Long-chain trans-2-enoyl-[acyl-carrier protein] + H2O (R13260, EC 4.2.1.-). Catalysed by meromycolic acid (3R)-3-hydroxyacyl-[acyl-carrier protein] dehydratase HadA: D8W71_24865; meromycolic acid (3R)-3-hydroxyacyl-[acyl-carrier protein] dehydratase HadB: hadB (D8W71_24860); meromycolic acid (3R)-3-hydroxyacyl-[acyl-carrier protein] dehydratase HadAB: hadB (D8W71_06140).
Step 7: Long-chain trans-2-enoyl-[acyl-carrier protein] => Long-chain acyl-[acyl-carrier protein]. Long-chain acyl-[acyl-carrier protein] + NAD+ <=> Long-chain trans-2-enoyl-[acyl-carrier protein] + NADH + H+ (R13261, EC 1.3.1.118). Catalysed by meromycolic acid enoyl-[acyl-carrier protein] reductase: fabI (D8W71_16780).
Step 8: From the product of step 2: Very-long-chain acyl-[acyl-carrier protein] + Malonyl-[acyl-carrier protein] => Very-long-chain 3-oxoacyl-[acyl-carrier protein]. Very-long-chain acyl-[acyl-carrier protein] + Malonyl-[acyl-carrier protein] <=> Very-long-chain 3-oxoacyl-[acyl-carrier protein] + CO2 + Acyl-carrier protein (R13262, EC 2.3.1.293). Catalysed by meromycolic acid 3-oxoacyl-[acyl-carrier protein] synthase I: D8W71_04420, D8W71_19330.
Step 9: Very-long-chain 3-oxoacyl-[acyl-carrier protein] => Very-long-chain (3R)-3-hydroxyacyl-[acyl-carrier protein]. Very-long-chain (3R)-3-hydroxyacyl-[acyl-carrier protein] + NADP+ <=> Very-long-chain 3-oxoacyl-[acyl-carrier protein] + NADPH + H+ (R13263, EC 1.1.1.-). Catalysed by meromycolic acid 3-oxoacyl-[acyl-carrier protein] reductase: D8W71_16775.
Step 10: Very-long-chain (3R)-3-hydroxyacyl-[acyl-carrier protein] => Very-long-chain trans-2-enoyl-[acyl-carrier protein]. Very-long-chain (3R)-3-hydroxyacyl-[acyl-carrier protein] <=> Very-long-chain trans-2-enoyl-[acyl-carrier protein] + H2O (R13264, EC 4.2.1.-). Catalysed by meromycolic acid (3R)-3-hydroxyacyl-[acyl-carrier protein] dehydratase HadA: D8W71_24865; meromycolic acid (3R)-3-hydroxyacyl-[acyl-carrier protein] dehydratase HadB: hadB; meromycolic acid (3R)-3-hydroxyacyl-[acyl-carrier protein] dehydratase HadAB: hadB.
Step 11: Very-long-chain trans-2-enoyl-[acyl-carrier protein] => Very-long-chain acyl-[acyl-carrier protein]. Very-long-chain acyl-[acyl-carrier protein] + NAD+ <=> Very-long-chain trans-2-enoyl-[acyl-carrier protein] + NADH + H+ (R13265, EC 1.3.1.118). Catalysed by meromycolic acid enoyl-[acyl-carrier protein] reductase: fabI.
Step 12: From the product of step 2: Ultra-long-chain mono-unsaturated acyl-[acyl-carrier protein] + Malonyl-[acyl-carrier protein] => Ultra-long-chain mono-unsaturated 3-oxo-fatty acyl-[acyl-carrier protein]. Ultra-long-chain mono-unsaturated acyl-[acyl-carrier protein] + Malonyl-[acyl-carrier protein] <=> Ultra-long-chain mono-unsaturated 3-oxo-fatty acyl-[acyl-carrier protein] + CO2 + Acyl-carrier protein (R13266, EC 2.3.1.293). Catalysed by meromycolic acid 3-oxoacyl-[acyl-carrier protein] synthase I: D8W71_04420, D8W71_19330.
Step 13: Ultra-long-chain mono-unsaturated 3-oxo-fatty acyl-[acyl-carrier protein] => Ultra-long-chain mono-unsaturated (3R)-3-hydroxyacyl-[acyl-carrier protein]. Ultra-long-chain mono-unsaturated (3R)-3-hydroxyacyl-[acyl-carrier protein] + NADP+ <=> Ultra-long-chain mono-unsaturated 3-oxo-fatty acyl-[acyl-carrier protein] + NADPH + H+ (R13267, EC 1.1.1.-). Catalysed by meromycolic acid 3-oxoacyl-[acyl-carrier protein] reductase: D8W71_16775.
Step 14: Ultra-long-chain mono-unsaturated (3R)-3-hydroxyacyl-[acyl-carrier protein] => Ultra-long-chain mono-unsaturated trans-2-enoyl-[acyl-carrier protein]. Ultra-long-chain mono-unsaturated (3R)-3-hydroxyacyl-[acyl-carrier protein] <=> Ultra-long-chain mono-unsaturated trans-2-enoyl-[acyl-carrier protein] + H2O (R13268, EC 4.2.1.-). Catalysed by meromycolic acid (3R)-3-hydroxyacyl-[acyl-carrier protein] dehydratase HadA: D8W71_24865; meromycolic acid (3R)-3-hydroxyacyl-[acyl-carrier protein] dehydratase HadB: hadB; meromycolic acid (3R)-3-hydroxyacyl-[acyl-carrier protein] dehydratase HadAB: hadB.
Step 15: Ultra-long-chain mono-unsaturated trans-2-enoyl-[acyl-carrier protein] => Ultra-long-chain mono-unsaturated acyl-[acyl-carrier protein]. Ultra-long-chain mono-unsaturated acyl-[acyl-carrier protein] + NAD+ <=> Ultra-long-chain mono-unsaturated trans-2-enoyl-[acyl-carrier protein] + NADH + H+ (R13269, EC 1.3.1.118). Catalysed by meromycolic acid enoyl-[acyl-carrier protein] reductase: fabI.

Reaction sequence 2:
Step 1: Very-long-chain acyl-CoA => Very-long-chain alpha-carboxyacyl-CoA. ATP + Very-long-chain acyl-CoA + HCO3- <=> ADP + Orthophosphate + Very-long-chain alpha-carboxyacyl-CoA (R13256, EC 6.4.1.-). Catalysed by acetyl-CoA/propionyl-CoA/long-chain acyl-CoA carboxylase, biotin carboxylase, biotin carboxyl carrier protein: D8W71_01540, D8W71_13765; long-chain acyl-CoA carboxylase carboxyl transferase subunit: D8W71_02530; propionyl-CoA/long-chain acyl-CoA carboxylase carboxyl transferase subunit: D8W71_13830; acyl-CoA carboxylase epsilon subunit: D8W71_13825.
Step 2: New starting compound: Meromycolic acid => Meromycoloyl-[acp Pks13]. ATP + Meromycolic acid + Acyl-carrier protein <=> AMP + Diphosphate + Meromycoloyl-[acp Pks13] (R13274, EC 6.2.1.-). Catalysed by fatty acyl-AMP ligase FadD32: D8W71_02540.
Step 3: Meromycoloyl-[acp Pks13] + Very-long-chain alpha-carboxyacyl-CoA + alpha,alpha-Trehalose => Trehalose mycolic-beta-ketoester. Meromycoloyl-[acp] + Very-long-chain alpha-carboxyacyl-CoA + alpha,alpha-Trehalose <=> Trehalose mycolic-beta-ketoester + CoA + CO2 + Acyl-carrier protein (R13275). Catalysed by polyketide synthase 13: D8W71_02535.
Step 4: Trehalose mycolic-beta-ketoester => Trehalose monomycolate. Trehalose monomycolate + NADP+ <=> Trehalose mycolic-beta-ketoester + NADPH + H+ (R13276). Catalysed by mycolic acid reductase: D8W71_20240.
Step 5: Trehalose monomycolate => Trehalose dimycolate. 2 Trehalose monomycolate <=> alpha,alpha-Trehalose + Trehalose dimycolate (R13277, EC 2.3.1.122). Catalysed by diacylglycerol O-acyltransferase / trehalose O-mycolyltransferase / mycolyltransferase Ag85: D8W71_02565, D8W71_02570, D8W71_18355.
Step 6: From the product of step 4: Trehalose monomycolate => mAGP. Trehalose monomycolate + AGP <=> alpha,alpha-Trehalose + mAGP (R13278, EC 2.3.1.-). Catalysed by diacylglycerol O-acyltransferase / trehalose O-mycolyltransferase / mycolyltransferase Ag85: D8W71_02565, D8W71_02570, D8W71_18355.
Step 7: From the product of step 4: Trehalose monomycolate + D-Glucose => Glucose monomycolate. Trehalose monomycolate + D-Glucose <=> alpha,alpha-Trehalose + Glucose monomycolate (R13280, EC 2.3.1.-). Catalysed by diacylglycerol O-acyltransferase / trehalose O-mycolyltransferase / mycolyltransferase Ag85: D8W71_02565, D8W71_02570, D8W71_18355.

Reaction sequence 3 (genes listed for only part of it):
Step 1: Acetyl-CoA => Malonyl-CoA. Reaction R00742 (D8W71_01540, D8W71_13765, D8W71_19335), as in step 1 of reaction sequence 1.
Step 2: Malonyl-CoA + Acyl-carrier protein => Malonyl-[acyl-carrier protein]. Reaction R01626 (D8W71_19320, D8W71_21340), as in step 2 of reaction sequence 1.
Step 3: Long-chain acyl-CoA + Malonyl-[acyl-carrier protein] => Long-chain 3-oxoacyl-[acyl-carrier protein]. Reaction R13257 (D8W71_03360), as in step 3 of reaction sequence 1.
Step 4: From the product of step 2: Long-chain acyl-[acyl-carrier protein] + Malonyl-[acyl-carrier protein] => Long-chain 3-oxoacyl-[acyl-carrier protein]. Reaction R13258 (D8W71_04420, D8W71_19330), as in step 4 of reaction sequence 1.
Step 5: Long-chain 3-oxoacyl-[acyl-carrier protein] => Long-chain (3R)-3-hydroxyacyl-[acyl-carrier protein]. Reaction R13259 (D8W71_16775), as in step 5 of reaction sequence 1.
Step 6: Long-chain (3R)-3-hydroxyacyl-[acyl-carrier protein] => Long-chain trans-2-enoyl-[acyl-carrier protein]. Reaction R13260 (D8W71_24865, hadB), as in step 6 of reaction sequence 1.
Step 7: Long-chain trans-2-enoyl-[acyl-carrier protein] => Long-chain acyl-[acyl-carrier protein]. Reaction R13261 (fabI), as in step 7 of reaction sequence 1.
Step 8: From the product of step 2: Very-long-chain acyl-[acyl-carrier protein] + Malonyl-[acyl-carrier protein] => Very-long-chain 3-oxoacyl-[acyl-carrier protein]. Reaction R13262 (D8W71_04420, D8W71_19330), as in step 8 of reaction sequence 1.
Step 9: Very-long-chain 3-oxoacyl-[acyl-carrier protein] => Very-long-chain (3R)-3-hydroxyacyl-[acyl-carrier protein]. Reaction R13263 (D8W71_16775), as in step 9 of reaction sequence 1.
Step 10: Very-long-chain (3R)-3-hydroxyacyl-[acyl-carrier protein] => Very-long-chain trans-2-enoyl-[acyl-carrier protein]. Reaction R13264 (D8W71_24865, hadB), as in step 10 of reaction sequence 1.
Step 11: Very-long-chain trans-2-enoyl-[acyl-carrier protein] => Very-long-chain acyl-[acyl-carrier protein]. Reaction R13265 (fabI), as in step 11 of reaction sequence 1.
Step 12: From the product of step 2: Ultra-long-chain mono-unsaturated acyl-[acyl-carrier protein] + Malonyl-[acyl-carrier protein] => Ultra-long-chain mono-unsaturated 3-oxo-fatty acyl-[acyl-carrier protein]. Reaction R13266 (D8W71_04420, D8W71_19330), as in step 12 of reaction sequence 1.
Step 13: Ultra-long-chain mono-unsaturated 3-oxo-fatty acyl-[acyl-carrier protein] => Ultra-long-chain mono-unsaturated (3R)-3-hydroxyacyl-[acyl-carrier protein]. Reaction R13267 (D8W71_16775), as in step 13 of reaction sequence 1.
Step 14: Ultra-long-chain mono-unsaturated (3R)-3-hydroxyacyl-[acyl-carrier protein] => Ultra-long-chain mono-unsaturated trans-2-enoyl-[acyl-carrier protein]. Reaction R13268 (D8W71_24865, hadB), as in step 14 of reaction sequence 1.
Step 15: Ultra-long-chain mono-unsaturated trans-2-enoyl-[acyl-carrier protein] => Ultra-long-chain mono-unsaturated acyl-[acyl-carrier protein]. Reaction R13269 (fabI), as in step 15 of reaction sequence 1.
Step 16: From the product of step 2: Ultra-long-chain di-unsaturated acyl-[acyl-carrier protein] + Malonyl-[acyl-carrier protein] => Ultra-long-chain di-unsaturated 3-oxo-fatty acyl-[acyl-carrier protein]. Reaction R13270. No gene is listed for this step.
Step 17: Ultra-long-chain di-unsaturated 3-oxo-fatty acyl-[acyl-carrier protein] => Ultra-long-chain di-unsaturated (3R)-3-hydroxyacyl-[acyl-carrier protein]. Ultra-long-chain di-unsaturated (3R)-3-hydroxyacyl-[acyl-carrier protein] + NADP+ <=> Ultra-long-chain di-unsaturated 3-oxo-fatty acyl-[acyl-carrier protein] + NADPH + H+ (R13271, EC 1.1.1.-). Catalysed by meromycolic acid 3-oxoacyl-[acyl-carrier protein] reductase: D8W71_16775.
Step 18: Ultra-long-chain di-unsaturated (3R)-3-hydroxyacyl-[acyl-carrier protein] => Ultra-long-chain di-unsaturated trans-2-enoyl-[acyl-carrier protein]. Ultra-long-chain di-unsaturated (3R)-3-hydroxyacyl-[acyl-carrier protein] <=> Ultra-long-chain di-unsaturated trans-2-enoyl-[acyl-carrier protein] + H2O (R13272, EC 4.2.1.-). Catalysed by meromycolic acid (3R)-3-hydroxyacyl-[acyl-carrier protein] dehydratase HadB: hadB.
Step 19: Ultra-long-chain di-unsaturated trans-2-enoyl-[acyl-carrier protein] => Ultra-long-chain di-unsaturated acyl-[acyl-carrier protein]. Ultra-long-chain di-unsaturated acyl-[acyl-carrier protein] + NAD+ <=> Ultra-long-chain di-unsaturated trans-2-enoyl-[acyl-carrier protein] + NADH + H+ (R13273, EC 1.3.1.118). Catalysed by meromycolic acid enoyl-[acyl-carrier protein] reductase: fabI.

Further reactions:
  Apo-[acyl-carrier protein] => Acyl-carrier protein. CoA + Apo-[acyl-carrier protein] <=> Adenosine 3',5'-bisphosphate + Acyl-carrier protein (R01625, EC 2.7.8.7). Catalysed by holo-[acyl-carrier protein] synthase: D8W71_21335; enterobactin synthetase component D / holo-[acyl-carrier protein] synthase: D8W71_15360.

Other genes on the map:
  D8W71_02235: acyl carrier protein [K02078]
  D8W71_19325: acyl carrier protein [K02078]
  D8W71_03535: acyl-ACP desaturase [K03921; EC 1.14.19.2, 1.14.19.11, 1.14.19.26]
  D8W71_05405: acyl-ACP desaturase [K03921; EC 1.14.19.2, 1.14.19.11, 1.14.19.26]
  D8W71_09545: acyl-ACP desaturase [K03921; EC 1.14.19.2, 1.14.19.11, 1.14.19.26]
  D8W71_10350: hypothetical protein [K03921; EC 1.14.19.2, 1.14.19.11, 1.14.19.26]
  D8W71_24330: acyl-ACP desaturase [K03921; EC 1.14.19.2, 1.14.19.11, 1.14.19.26]

This pathway is Mycolic acid biosynthesis - Rhodococcus sp. P1Y.
KEGG pathway rhop00074
Class: Metabolism > Lipid metabolism

Modules complete in this genome:
  Mycolic acid biosynthesis, meromycolic acid + alpha-carboxyacyl-CoA + trehalose => TMM => TDM/mAGP/GMM (M00887)
  Meromycolic acid biosynthesis, initiation and elongation FAS II (KasA) (M00885)
